Zeatin biosynthesis in Bacillus cereus F65185
Subsystem of AGORA2 Bacillus cereus F65185, a genome-scale metabolic model of Bacillus cereus F65185, version 2.01. It holds 3 reactions and 3 genes.

1. 2-Isopentenyl-diphosphate:ATP delta2-isopentenyltransferase (2IPDPIPT)
   ATP + Dimethylallyl diphosphate + H+ <=> Isopentenyladenosine-5-triphosphate + Diphosphate  (cytosol)
   Genes: BCERE0025_RS00325 or WP_002103948.1

2. 2-Isopentenyl-diphosphate:ADP delta2-isopentenyltransferase (IPDPIPT)
   ADP + Dimethylallyl diphosphate + H+ <=> Isopnetenyladenosine-5-diphosphate + Diphosphate  (cytosol)
   Genes: WP_002103948.1 or BCERE0025_RS00325

3. Thiazole tautomerase (TenI) (THZT)
   2-[(2R,5Z)-2-Carboxy-4-methylthiazol-5(2H)-ylidene]ethyl phosphate <=> 4-Methyl-5-[2-(phosphonooxy)ethyl]-1,3-thiazole-2-carboxylate  (cytosol)
   Genes: 526989.3.2280_3.peg

Genes: BCERE0025_RS00325, WP_002103948.1, 526989.3.2280_3.peg